ecModel (SysBioChalmers/EnzymeConstrained_humanModels): Steroid metabolism
Organism: Homo sapiens
76 reactions and 39 genes.

1. (No1)
   3alpha,7alpha,12alpha-trihydroxy-5beta-cholest-24-enoyl-CoA [mitochondria] + H2O [mitochondria] + 3.858e-09 prot_Q08426 [extracellular] + 3.858e-09 prot_P09110 [extracellular] + 3.858e-09 prot_P51659 [extracellular] → (24R,25R)3alpha,7alpha,12alpha,24-tetrahydroxy-5beta-cholestanoyl-CoA [mitochondria]
   Genes: ACAA1 and EHHADH and HSD17B4

2. (No1)
   (24R,25R)3alpha,7alpha,12alpha,24-tetrahydroxy-5beta-cholestanoyl-CoA [mitochondria] + NAD+ [mitochondria] + 1.5288e-07 prot_P40939 [extracellular] + 1.5288e-07 prot_Q16836 [extracellular] + 1.5288e-07 prot_Q99714 [extracellular] → 3alpha,7alpha,12alpha-trihydroxy-5beta-24-oxocholestanoyl-CoA [mitochondria] + H+ [mitochondria] + NADH [mitochondria]
   Genes: HSD17B10 and HADHA and HADH

3. (reversible) (No1)
   3alpha,7alpha,12alpha-trihydroxy-5beta-24-oxocholestanoyl-CoA [mitochondria] + H+ [mitochondria] + NADH [mitochondria] + 5.4466e-07 prot_P40939 [extracellular] + 5.4466e-07 prot_Q16836 [extracellular] + 5.4466e-07 prot_Q99714 [extracellular] → (24R,25R)3alpha,7alpha,12alpha,24-tetrahydroxy-5beta-cholestanoyl-CoA [mitochondria] + NAD+ [mitochondria]
   Genes: HSD17B10 and HADHA and HADH

4. (arm)
   cholesterol + H+ + NADPH + O2 → pmet_HMR_1927  (mitochondria)
   Genes: COQ6 or CYP2E1 or CYP4V2

5. (No1)
   1.177e-05 prot_Q9Y2Z9 [extracellular] + pmet_HMR_1927 [mitochondria] → 22beta-hydroxycholesterol [mitochondria] + H2O [mitochondria] + NADP+ [mitochondria]
   Genes: COQ6

6. (No2)
   1.177e-05 prot_P05181 [extracellular] + pmet_HMR_1927 [mitochondria] → 22beta-hydroxycholesterol [mitochondria] + H2O [mitochondria] + NADP+ [mitochondria]
   Genes: CYP2E1

7. (No3)
   pmet_HMR_1927 [mitochondria] + 1.177e-05 prot_Q6ZWL3 [extracellular] → 22beta-hydroxycholesterol [mitochondria] + H2O [mitochondria] + NADP+ [mitochondria]
   Genes: CYP4V2

8. (arm)
   bilirubin + 2 UDP-glucuronate → pmet_HMR_4766  (endoplasmic reticulum)
   Genes: UGT1A6 or UGT1A1 or UGT1A4

9. (No1)
   1.9399e-07 prot_P19224 [extracellular] + pmet_HMR_4766 [endoplasmic reticulum] → bilirubin-bisglucuronoside [endoplasmic reticulum] + 2 UDP [endoplasmic reticulum]
   Genes: UGT1A6

10. (No2)
   1.9399e-07 prot_P22309 [extracellular] + pmet_HMR_4766 [endoplasmic reticulum] → bilirubin-bisglucuronoside [endoplasmic reticulum] + 2 UDP [endoplasmic reticulum]
   Genes: UGT1A1

11. (No3)
   1.9399e-07 prot_P22310 [extracellular] + pmet_HMR_4766 [endoplasmic reticulum] → bilirubin-bisglucuronoside [endoplasmic reticulum] + 2 UDP [endoplasmic reticulum]
   Genes: UGT1A4

12. (No1)
   cholesterol [mitochondria] + H+ [mitochondria] + NADPH [mitochondria] + 2 O2 [mitochondria] + 0.00066613 prot_P05108 [extracellular] → 2 H2O [mitochondria] + isocaproic-aldehyde [mitochondria] + NADP+ [mitochondria] + pregnenolone [mitochondria]
   Genes: CYP11A1

13. (No1)
   dehydroepiandrosterone sulfate [endoplasmic reticulum] + H2O [endoplasmic reticulum] + 4.2867e-05 prot_P08842 [extracellular] → dehydroepiandrosterone [endoplasmic reticulum] + H+ [endoplasmic reticulum] + sulfate [endoplasmic reticulum]
   Genes: STS

14. (No1)
   dehydroepiandrosterone [endoplasmic reticulum] + NAD+ [endoplasmic reticulum] + 5.6805e-08 prot_P14060 [extracellular] → 4-androstene-3,17-dione [endoplasmic reticulum] + H+ [endoplasmic reticulum] + NADH [endoplasmic reticulum]
   Genes: HSD3B1

15. (arm)
   4-androstene-3,17-dione + NADPH + 2 O2 → pmet_HMR_7940  (endoplasmic reticulum)
   Genes: CYP3A5 or CYP2E1 or CYP1B1 or CYP2U1 or CYP4F11 or CYP3A7-CYP3A51P

16. (No1)
   2.1786e-05 prot_P20815 [extracellular] + pmet_HMR_7940 [endoplasmic reticulum] → estrone [endoplasmic reticulum] + formate [endoplasmic reticulum] + 2 H2O [endoplasmic reticulum] + NADP+ [endoplasmic reticulum]
   Genes: CYP3A5

17. (No1)
   estrone [endoplasmic reticulum] + UDP-glucuronate [endoplasmic reticulum] + 1.9399e-07 prot_P22309 [extracellular] → estrone-glucuronide [endoplasmic reticulum] + UDP [endoplasmic reticulum]
   Genes: UGT1A1

18. (arm)
   estrone + H+ + NADH → pmet_HMR_7968  (endoplasmic reticulum)
   Genes: HSD17B7 or HSD17B12 or HSD17B11 or HSD17B8

19. (No1)
   pmet_HMR_7968 [endoplasmic reticulum] + 4.7893e-05 prot_P56937 [extracellular] → estradiol-17beta [endoplasmic reticulum] + NAD+ [endoplasmic reticulum]
   Genes: HSD17B7

20. ESTRr
   estradiol-17beta + H+ + NADPH + O2 → estriol + H2O + NADP+  (endoplasmic reticulum)

21. (No1)
   estriol [endoplasmic reticulum] + UDP-glucuronate [endoplasmic reticulum] + 1.9399e-07 prot_P22309 [extracellular] → 16-glucuronide-estriol [endoplasmic reticulum] + UDP [endoplasmic reticulum]
   Genes: UGT1A1

22. (arm)
   estradiol-17beta + UDP-glucuronate → pmet_HMR_7648  (endoplasmic reticulum)
   Genes: UGT1A6 or UGT1A1 or UGT1A4

23. (No1)
   1.9399e-07 prot_P19224 [extracellular] + pmet_HMR_7648 [endoplasmic reticulum] → estradiol-17beta 3-glucuronide [endoplasmic reticulum] + UDP [endoplasmic reticulum]
   Genes: UGT1A6

24. (No2)
   1.9399e-07 prot_P22309 [extracellular] + pmet_HMR_7648 [endoplasmic reticulum] → estradiol-17beta 3-glucuronide [endoplasmic reticulum] + UDP [endoplasmic reticulum]
   Genes: UGT1A1

25. (No3)
   1.9399e-07 prot_P22310 [extracellular] + pmet_HMR_7648 [endoplasmic reticulum] → estradiol-17beta 3-glucuronide [endoplasmic reticulum] + UDP [endoplasmic reticulum]
   Genes: UGT1A4

26. (No2)
   5.4466e-07 prot_Q53GQ0 [extracellular] + pmet_HMR_7968 [endoplasmic reticulum] → estradiol-17beta [endoplasmic reticulum] + NAD+ [endoplasmic reticulum]
   Genes: HSD17B12

27. (No3)
   4.7893e-05 prot_Q8NBQ5 [extracellular] + pmet_HMR_7968 [endoplasmic reticulum] → estradiol-17beta [endoplasmic reticulum] + NAD+ [endoplasmic reticulum]
   Genes: HSD17B11

28. (No4)
   5.4466e-07 prot_Q92506 [extracellular] + pmet_HMR_7968 [endoplasmic reticulum] → estradiol-17beta [endoplasmic reticulum] + NAD+ [endoplasmic reticulum]
   Genes: HSD17B8

29. (arm)
   estrone [endoplasmic reticulum] + H+ [cytosol] + NADPH [endoplasmic reticulum] → pmet_HMR_2041 [endoplasmic reticulum]
   Genes: HSD17B7 or HSD17B12 or HSD17B11 or HSD17B8

30. (No1)
   4.7893e-05 prot_P56937 [extracellular] + pmet_HMR_2041 [endoplasmic reticulum] → estradiol-17beta [endoplasmic reticulum] + NADP+ [endoplasmic reticulum]
   Genes: HSD17B7

31. (No2)
   1.5518e-06 prot_Q53GQ0 [extracellular] + pmet_HMR_2041 [endoplasmic reticulum] → estradiol-17beta [endoplasmic reticulum] + NADP+ [endoplasmic reticulum]
   Genes: HSD17B12

32. (No3)
   4.7893e-05 prot_Q8NBQ5 [extracellular] + pmet_HMR_2041 [endoplasmic reticulum] → estradiol-17beta [endoplasmic reticulum] + NADP+ [endoplasmic reticulum]
   Genes: HSD17B11

33. (No4)
   1.5518e-06 prot_Q92506 [extracellular] + pmet_HMR_2041 [endoplasmic reticulum] → estradiol-17beta [endoplasmic reticulum] + NADP+ [endoplasmic reticulum]
   Genes: HSD17B8

34. Testicular 17-Beta-Hydroxysteroid Dehydrogenase (No1)
   estrone [endoplasmic reticulum] + H+ [endoplasmic reticulum] + NADPH [endoplasmic reticulum] + 4.7893e-05 prot_P56937 [extracellular] → estradiol-17beta [endoplasmic reticulum] + NADP+ [endoplasmic reticulum]
   Genes: HSD17B7

35. (No2)
   1.177e-05 prot_P05181 [extracellular] + pmet_HMR_7940 [endoplasmic reticulum] → estrone [endoplasmic reticulum] + formate [endoplasmic reticulum] + 2 H2O [endoplasmic reticulum] + NADP+ [endoplasmic reticulum]
   Genes: CYP2E1

36. (No3)
   2.1786e-05 prot_Q16678 [extracellular] + pmet_HMR_7940 [endoplasmic reticulum] → estrone [endoplasmic reticulum] + formate [endoplasmic reticulum] + 2 H2O [endoplasmic reticulum] + NADP+ [endoplasmic reticulum]
   Genes: CYP1B1

37. (No4)
   2.1786e-05 prot_Q7Z449 [extracellular] + pmet_HMR_7940 [endoplasmic reticulum] → estrone [endoplasmic reticulum] + formate [endoplasmic reticulum] + 2 H2O [endoplasmic reticulum] + NADP+ [endoplasmic reticulum]
   Genes: CYP2U1

38. (No5)
   0.0006065 prot_Q9HBI6 [extracellular] + pmet_HMR_7940 [endoplasmic reticulum] → estrone [endoplasmic reticulum] + formate [endoplasmic reticulum] + 2 H2O [endoplasmic reticulum] + NADP+ [endoplasmic reticulum]
   Genes: CYP4F11

39. (No1)
   4-androstene-3,17-dione [endoplasmic reticulum] + H+ [endoplasmic reticulum] + NADH [endoplasmic reticulum] + 0.0004067 prot_Q92506 [extracellular] → NAD+ [endoplasmic reticulum] + testosterone [endoplasmic reticulum]
   Genes: HSD17B8

40. (arm)
   NADPH + 2 O2 + testosterone → pmet_HMR_7941  (endoplasmic reticulum)
   Genes: CYP3A5 or CYP2E1 or CYP1B1 or CYP2U1 or CYP4F11 or CYP3A7-CYP3A51P

41. (No1)
   2.1786e-05 prot_P20815 [extracellular] + pmet_HMR_7941 [endoplasmic reticulum] → estradiol-17beta [endoplasmic reticulum] + formate [endoplasmic reticulum] + 2 H2O [endoplasmic reticulum] + NADP+ [endoplasmic reticulum]
   Genes: CYP3A5

42. (No2)
   1.177e-05 prot_P05181 [extracellular] + pmet_HMR_7941 [endoplasmic reticulum] → estradiol-17beta [endoplasmic reticulum] + formate [endoplasmic reticulum] + 2 H2O [endoplasmic reticulum] + NADP+ [endoplasmic reticulum]
   Genes: CYP2E1

43. (No3)
   2.1786e-05 prot_Q16678 [extracellular] + pmet_HMR_7941 [endoplasmic reticulum] → estradiol-17beta [endoplasmic reticulum] + formate [endoplasmic reticulum] + 2 H2O [endoplasmic reticulum] + NADP+ [endoplasmic reticulum]
   Genes: CYP1B1

44. (No4)
   2.1786e-05 prot_Q7Z449 [extracellular] + pmet_HMR_7941 [endoplasmic reticulum] → estradiol-17beta [endoplasmic reticulum] + formate [endoplasmic reticulum] + 2 H2O [endoplasmic reticulum] + NADP+ [endoplasmic reticulum]
   Genes: CYP2U1

45. (No5)
   0.0006065 prot_Q9HBI6 [extracellular] + pmet_HMR_7941 [endoplasmic reticulum] → estradiol-17beta [endoplasmic reticulum] + formate [endoplasmic reticulum] + 2 H2O [endoplasmic reticulum] + NADP+ [endoplasmic reticulum]
   Genes: CYP4F11

46. (arm)
   H+ + NADPH + O2 + testosterone → pmet_HMR_7957  (endoplasmic reticulum)
   Genes: CYP3A5 or CYP2E1 or CYP1B1 or CYP2U1 or CYP4F11 or CYP3A7-CYP3A51P

47. (No1)
   2.1786e-05 prot_P20815 [extracellular] + pmet_HMR_7957 [endoplasmic reticulum] → 19-hydroxytestosterone [endoplasmic reticulum] + H2O [endoplasmic reticulum] + NADP+ [endoplasmic reticulum]
   Genes: CYP3A5

48. (No2)
   1.177e-05 prot_P05181 [extracellular] + pmet_HMR_7957 [endoplasmic reticulum] → 19-hydroxytestosterone [endoplasmic reticulum] + H2O [endoplasmic reticulum] + NADP+ [endoplasmic reticulum]
   Genes: CYP2E1

49. (No3)
   2.1786e-05 prot_Q16678 [extracellular] + pmet_HMR_7957 [endoplasmic reticulum] → 19-hydroxytestosterone [endoplasmic reticulum] + H2O [endoplasmic reticulum] + NADP+ [endoplasmic reticulum]
   Genes: CYP1B1

50. (No4)
   2.1786e-05 prot_Q7Z449 [extracellular] + pmet_HMR_7957 [endoplasmic reticulum] → 19-hydroxytestosterone [endoplasmic reticulum] + H2O [endoplasmic reticulum] + NADP+ [endoplasmic reticulum]
   Genes: CYP2U1

51. (No5)
   0.0006065 prot_Q9HBI6 [extracellular] + pmet_HMR_7957 [endoplasmic reticulum] → 19-hydroxytestosterone [endoplasmic reticulum] + H2O [endoplasmic reticulum] + NADP+ [endoplasmic reticulum]
   Genes: CYP4F11

52. (No1)
   testosterone [endoplasmic reticulum] + UDP-glucuronate [endoplasmic reticulum] + 1.9399e-07 prot_P22309 [extracellular] → testosterone glucuronide [endoplasmic reticulum] + UDP [endoplasmic reticulum]
   Genes: UGT1A1

53. (No1)
   androsterone [endoplasmic reticulum] + UDP-glucuronate [endoplasmic reticulum] + 1.9399e-07 prot_P22309 [extracellular] → androsterone-glucuronide [endoplasmic reticulum] + UDP [endoplasmic reticulum]
   Genes: UGT1A1

54. (No1)
   androsterone [endoplasmic reticulum] + H+ [endoplasmic reticulum] + NADPH [endoplasmic reticulum] + 1.5 O2 [endoplasmic reticulum] + 0.0001634 prot_P56937 [extracellular] → 16alpha-hydroxydehydroepiandrosterone [endoplasmic reticulum] + 2 H2O [endoplasmic reticulum] + NADP+ [endoplasmic reticulum]
   Genes: HSD17B7

55. (No1)
   etiocholanolone [endoplasmic reticulum] + UDP-glucuronate [endoplasmic reticulum] + 1.9399e-07 prot_P22309 [extracellular] → etiocholan-3alpha-ol-17-one 3-glucuronide [endoplasmic reticulum] + UDP [endoplasmic reticulum]
   Genes: UGT1A1

56. (No1)
   5-alpha-dihydrotestosterone [endoplasmic reticulum] + UDP-glucuronate [endoplasmic reticulum] + 1.9399e-07 prot_P22309 [extracellular] → 5alpha-dihydrotestosterone-glucuronide [endoplasmic reticulum] + UDP [endoplasmic reticulum]
   Genes: UGT1A1

57. Estrogen Sulfotransferase (arm)
   estrone + PAPS → pmet_ESTSULT  (cytosol)
   Genes: SULT1A1 or SULT1A3

58. Estrogen Sulfotransferase (No1)
   0.0022401 prot_P50225 [extracellular] + pmet_ESTSULT [cytosol] → estrone 3-sulfate [cytosol] + H+ [cytosol] + PAP [cytosol]
   Genes: SULT1A1

59. Estrogen Sulfotransferase (No2)
   0.0022401 prot_P0DMM9 [extracellular] + pmet_ESTSULT [cytosol] → estrone 3-sulfate [cytosol] + H+ [cytosol] + PAP [cytosol]
   Genes: SULT1A3

60. HMR_1924
   cholesterol + STAR → cholesterol-STAR  (cytosol)
   Genes: STARD7 or STARD8 or STARD13 or STARD9 or STARD4 or STARD5 or STARD10

61. (No1)
   cholesterol-sulfate [cytosol] + H2O [cytosol] + 4.2867e-05 prot_P08842 [extracellular] → cholesterol [cytosol] + H+ [cytosol] + sulfate [cytosol]
   Genes: STS

62. Steroid Sulfotransferase (No1)
   cholesterol [cytosol] + PAPS [cytosol] + 0.0022401 prot_P0DMM9 [extracellular] → cholesterol-sulfate [cytosol] + H+ [cytosol] + PAP [cytosol]
   Genes: SULT1A3

63. (arm)
   5alpha-pregnane-3,20-dione + NADP+ → pmet_HMR_2002  (cytosol)
   Genes: SRD5A3 or SRD5A1 or SRD5A2

64. (No1)
   pmet_HMR_2002 [cytosol] + 5.6632e-07 prot_Q9H8P0 [extracellular] → H+ [cytosol] + NADPH [cytosol] + progesterone [cytosol]
   Genes: SRD5A3

65. (No1)
   H+ [cytosol] + NADPH [cytosol] + O2 [cytosol] + progesterone [cytosol] + 9.9206e-05 prot_P08686 [extracellular] → 11-deoxycorticosterone [cytosol] + H2O [cytosol] + NADP+ [cytosol]
   Genes: CYP21A2

66. (reversible) (arm)
   H+ + NADPH + progesterone → pmet_HMR_2002_REV  (cytosol)
   Genes: SRD5A3 or SRD5A1 or SRD5A2

67. (reversible) (No1)
   5.6632e-07 prot_Q9H8P0 [extracellular] + pmet_HMR_2002_REV [cytosol] → 5alpha-pregnane-3,20-dione [cytosol] + NADP+ [cytosol]
   Genes: SRD5A3

68. (No1)
   5alpha-pregnane-3,20-dione [cytosol] + H+ [cytosol] + NADH [cytosol] + 0.00066138 prot_P17516 [extracellular] → allopregnanolone [cytosol] + NAD+ [cytosol]
   Genes: AKR1C4

69. (No1)
   allopregnanolone [cytosol] + H+ [cytosol] + NADH [cytosol] + O2 [cytosol] + 6.9444e-05 prot_P08686 [extracellular] → 21-hydroxyallopregnanolone [cytosol] + H2O [cytosol] + NAD+ [cytosol]
   Genes: CYP21A2

70. (reversible) (No1)
   allopregnanolone [cytosol] + NAD+ [cytosol] + 1.5288e-07 prot_P17516 [extracellular] → 5alpha-pregnane-3,20-dione [cytosol] + H+ [cytosol] + NADH [cytosol]
   Genes: AKR1C4

71. (reversible) (No1)
   5alpha-pregnane-3,20-dione [cytosol] + H+ [cytosol] + NADPH [cytosol] + 0.0036075 prot_P42330 [extracellular] → 3alpha-hydroxy-5alpha-pregnan-20-one [cytosol] + NADP+ [cytosol]
   Genes: AKR1C3

72. (No1)
   3alpha-hydroxy-5alpha-pregnan-20-one [cytosol] + NADP+ [cytosol] + 1.1067e-06 prot_P42330 [extracellular] → 5alpha-pregnane-3,20-dione [cytosol] + H+ [cytosol] + NADPH [cytosol]
   Genes: AKR1C3

73. (reversible) (No2)
   5.6632e-07 prot_P18405 [extracellular] + pmet_HMR_2002_REV [cytosol] → 5alpha-pregnane-3,20-dione [cytosol] + NADP+ [cytosol]
   Genes: SRD5A1

74. (reversible) (No3)
   5.6632e-07 prot_P31213 [extracellular] + pmet_HMR_2002_REV [cytosol] → 5alpha-pregnane-3,20-dione [cytosol] + NADP+ [cytosol]
   Genes: SRD5A2

75. (No2)
   pmet_HMR_2002 [cytosol] + 5.6632e-07 prot_P18405 [extracellular] → H+ [cytosol] + NADPH [cytosol] + progesterone [cytosol]
   Genes: SRD5A1

76. (No3)
   pmet_HMR_2002 [cytosol] + 5.6632e-07 prot_P31213 [extracellular] → H+ [cytosol] + NADPH [cytosol] + progesterone [cytosol]
   Genes: SRD5A2